Pathway: Biosynthesis of secondary metabolites - Sphingobium sp. SYK-6 (part 2 of 3)
KEGG pathway ssy01110
Organism: Sphingobium sp. SYK-6 (Prokaryotes > Bacteria > Alphaproteobacteria > Sphingobium)
Genes are placed on KEGG's reference pathway by orthology. The organism may not use every step.

[Lysine biosynthesis, DAP aminotransferase pathway, aspartate => lysine (module M00527, partly present)]
(4) (2S,4S)-4-Hydroxy-2,3,4,5-tetrahydrodipicolinate <=> 2,3,4,5-Tetrahydrodipicolinate. 2,3,4,5-Tetrahydrodipicolinate + NAD+ + H2O <=> (2S,4S)-4-Hydroxy-2,3,4,5-tetrahydrodipicolinate + NADH + H+ (R04198, EC 1.17.1.8). Catalysed by 4-hydroxy-tetrahydrodipicolinate reductase: dapB (SLG_06770). Alternatively: 2,3,4,5-Tetrahydrodipicolinate + NADP+ + H2O <=> (2S,4S)-4-Hydroxy-2,3,4,5-tetrahydrodipicolinate + NADPH + H+ (R04199, EC 1.17.1.8). Catalysed by 4-hydroxy-tetrahydrodipicolinate reductase: dapB.
(5) 2,3,4,5-Tetrahydrodipicolinate <=> LL-2,6-Diaminoheptanedioate. Reaction R07613. No gene is listed for this step.
(6) LL-2,6-Diaminoheptanedioate <=> meso-2,6-Diaminoheptanedioate (R02735, EC 5.1.1.7). Catalysed by diaminopimelate epimerase: dapF (SLG_23450).
(7) meso-2,6-Diaminoheptanedioate <=> L-Lysine. meso-2,6-Diaminoheptanedioate <=> L-Lysine + CO2 (R00451, EC 4.1.1.20). Catalysed by diaminopimelate decarboxylase: lysA (SLG_01860), SLG_25460.

[Ubiquinone biosynthesis, prokaryotes, chorismate (+ polyprenyl-PP) => ubiquinol (module M00117, partly present)]
(1) Chorismate <=> 4-Hydroxybenzoate. Reaction R01302. No gene is listed for this step.
(2) 4-Hydroxybenzoate + all-trans-Polyprenyl diphosphate <=> 4-Hydroxy-3-polyprenylbenzoate. all-trans-Polyprenyl diphosphate + 4-Hydroxybenzoate <=> 4-Hydroxy-3-polyprenylbenzoate + Diphosphate (R05000, EC 2.5.1.39). Catalysed by 4-hydroxybenzoate polyprenyltransferase: SLG_05270.
(3) 4-Hydroxy-3-polyprenylbenzoate <=> 2-Polyprenylphenol. Reaction R04985. No gene is listed for this step.
(4) 2-Polyprenylphenol <=> 2-Polyprenyl-6-hydroxyphenol. Reaction R08768. No gene is listed for this step.
(5) 2-Polyprenyl-6-hydroxyphenol <=> 2-Polyprenyl-6-methoxyphenol. 2-Polyprenyl-6-hydroxyphenol + S-Adenosyl-L-methionine <=> 2-Polyprenyl-6-methoxyphenol + S-Adenosyl-L-homocysteine (R08769, EC 2.1.1.222). Catalysed by 2-polyprenyl-6-hydroxyphenyl methylase / 3-demethylubiquinone-9 3-methyltransferase: ubiG (SLG_14570).
(6) 2-Polyprenyl-6-methoxyphenol <=> 2-Methoxy-6-all-trans-polyprenyl-1,4-benzoquinol. 2-Polyprenyl-6-methoxyphenol + Oxygen <=> 2-Methoxy-6-all-trans-polyprenyl-1,4-benzoquinol + H2O (R12658, EC 1.14.13.-). Catalysed by 2-octaprenyl-6-methoxyphenol hydroxylase: SLG_30630.
(7) 2-Methoxy-6-all-trans-polyprenyl-1,4-benzoquinol <=> 5-Methoxy-2-methyl-3-(all-trans-polyprenyl)benzene-1,4-diol. S-Adenosyl-L-methionine + 2-Methoxy-6-all-trans-polyprenyl-1,4-benzoquinol <=> S-Adenosyl-L-homocysteine + 5-Methoxy-2-methyl-3-(all-trans-polyprenyl)benzene-1,4-diol (R09737, EC 2.1.1.201). Catalysed by demethylmenaquinone methyltransferase / 2-methoxy-6-polyprenyl-1,4-benzoquinol methylase: ubiE (SLG_35730).
(8) 5-Methoxy-2-methyl-3-(all-trans-polyprenyl)benzene-1,4-diol <=> 3-Demethylubiquinol. 5-Methoxy-2-methyl-3-(all-trans-polyprenyl)benzene-1,4-diol + Reduced acceptor + Oxygen <=> 3-Demethylubiquinol + Acceptor + H2O (R12067, EC 1.14.99.60). Catalysed by 3-demethoxyubiquinol 3-hydroxylase: SLG_31670.
(9) 3-Demethylubiquinol <=> Ubiquinol. S-Adenosyl-L-methionine + 3-Demethylubiquinol <=> S-Adenosyl-L-homocysteine + Ubiquinol (R12657, EC 2.1.1.64). Catalysed by 2-polyprenyl-6-hydroxyphenyl methylase / 3-demethylubiquinone-9 3-methyltransferase: ubiG.

[Siroheme biosynthesis, glutamyl-tRNA => siroheme (module M00846, partly present)]
(1) L-Glutamyl-tRNA(Glu) <=> (S)-4-Amino-5-oxopentanoate. Reaction R04109. No gene is listed for this step.
(2) (S)-4-Amino-5-oxopentanoate <=> 5-Aminolevulinate. Reaction R02272. No gene is listed for this step.
(3) 5-Aminolevulinate <=> Porphobilinogen. Reaction R00036 (hemB), as in step 4 of module M00121.
(4) Porphobilinogen <=> Hydroxymethylbilane. Reaction R00084 (hemC), as in step 5 of module M00121.
(5) Hydroxymethylbilane <=> Uroporphyrinogen III. Reaction R03165 (SLG_00510), as in step 6 of module M00121.
(6) Uroporphyrinogen III <=> Precorrin 2. 2 S-Adenosyl-L-methionine + Uroporphyrinogen III <=> 2 S-Adenosyl-L-homocysteine + Precorrin 2 (R03194, EC 2.1.1.107). Catalysed by uroporphyrin-III C-methyltransferase / precorrin-2 dehydrogenase / sirohydrochlorin ferrochelatase: SLG_01870; uroporphyrin-III C-methyltransferase: cobA (SLG_27690), cobA (SLG_32270).
(7) Precorrin 2 <=> Sirohydrochlorin. Precorrin 2 + NAD+ <=> Sirohydrochlorin + NADH + H+ (R03947, EC 1.3.1.76). Catalysed by uroporphyrin-III C-methyltransferase / precorrin-2 dehydrogenase / sirohydrochlorin ferrochelatase: SLG_01870.
(8) Sirohydrochlorin <=> Siroheme. Siroheme + 2 H+ <=> Fe2+ + Sirohydrochlorin (R02864, EC 4.99.1.4). Catalysed by uroporphyrin-III C-methyltransferase / precorrin-2 dehydrogenase / sirohydrochlorin ferrochelatase: SLG_01870.

[Ornithine-ammonia cycle (module M00978, partly present)]
(1) Ammonia <=> L-Glutamine. ATP + L-Glutamate + Ammonia <=> ADP + Orthophosphate + L-Glutamine (R00253, EC 6.3.1.2). Catalysed by glutamine synthetase: glnA (SLG_12030).
(2) L-Glutamine <=> Carbamoyl phosphate. 2 ATP + L-Glutamine + HCO3- + H2O <=> 2 ADP + Orthophosphate + L-Glutamate + Carbamoyl phosphate (R00575, EC 6.3.5.5). Catalysed by carbamoyl-phosphate synthase large subunit: carB (SLG_24100); carbamoyl-phosphate synthase small subunit: carA (SLG_24110).
(3) Carbamoyl phosphate <=> L-Citrulline. Carbamoyl phosphate + L-Ornithine <=> Orthophosphate + L-Citrulline (R01398, EC 2.1.3.3). Catalysed by ornithine carbamoyltransferase: argF (SLG_34380).
(4) L-Citrulline <=> N-(L-Arginino)succinate. ATP + L-Citrulline + L-Aspartate <=> AMP + Diphosphate + N-(L-Arginino)succinate (R01954, EC 6.3.4.5). Catalysed by argininosuccinate synthase: argG (SLG_33410).
(5) N-(L-Arginino)succinate <=> L-Arginine. N-(L-Arginino)succinate <=> Fumarate + L-Arginine (R01086, EC 4.3.2.1). Catalysed by argininosuccinate lyase: argH (SLG_01840).
(6) L-Arginine <=> CO2 + Ammonia. Reaction R13308. No gene is listed for this step.

[Pantothenate biosynthesis, valine/L-aspartate => pantothenate (module M00119, partly present)]
(1) L-Valine <=> 3-Methyl-2-oxobutanoic acid. Reaction R01214 (ilvE), as in step 5 of module M00019.
(2) 3-Methyl-2-oxobutanoic acid <=> 2-Dehydropantoate. 5,10-Methylenetetrahydrofolate + 3-Methyl-2-oxobutanoic acid + H2O <=> Tetrahydrofolate + 2-Dehydropantoate (R01226, EC 2.1.2.11). Catalysed by 3-methyl-2-oxobutanoate hydroxymethyltransferase: panB (SLG_13000).
(3) 2-Dehydropantoate <=> (R)-Pantoate. (R)-Pantoate + NADP+ <=> 2-Dehydropantoate + NADPH + H+ (R02472, EC 1.1.1.169). Catalysed by 2-dehydropantoate 2-reductase: panE (SLG_28350).
(4) New starting compound: L-Aspartate <=> beta-Alanine. Reaction R00489. No gene is listed for this step.
(5) (R)-Pantoate + beta-Alanine <=> Pantothenate. ATP + (R)-Pantoate + beta-Alanine <=> AMP + Diphosphate + Pantothenate (R02473, EC 6.3.2.1). Catalysed by pantoate--beta-alanine ligase: panC (SLG_37800).

[C10-C20 isoprenoid biosynthesis, bacteria (module M00364, partly present)]
(1) Dimethylallyl diphosphate + Isopentenyl diphosphate <=> Geranyl diphosphate. Dimethylallyl diphosphate + Isopentenyl diphosphate <=> Diphosphate + Geranyl diphosphate (R01658, EC 2.5.1.1). Catalysed by farnesyl diphosphate synthase: ispA (SLG_30760).
(2) Geranyl diphosphate + Isopentenyl diphosphate <=> trans,trans-Farnesyl diphosphate. Geranyl diphosphate + Isopentenyl diphosphate <=> Diphosphate + trans,trans-Farnesyl diphosphate (R02003, EC 2.5.1.10). Catalysed by farnesyl diphosphate synthase: ispA.
(3) trans,trans-Farnesyl diphosphate + Isopentenyl diphosphate <=> Geranylgeranyl diphosphate. Reaction R02061. No gene is listed for this step.

[Lutein biosynthesis, plants, lycopene => lutein (module M01040, partly present)]
(1) Lycopene <=> delta-Carotene. Reaction R06963. No gene is listed for this step.
(2) delta-Carotene <=> alpha-Carotene (R06962, EC 5.5.1.19). Catalysed by lycopene beta-cyclase: crtY.
(3) alpha-Carotene <=> Zeinoxanthin. alpha-Carotene + 2 Reduced ferredoxin + H+ + Oxygen <=> Zeinoxanthin + 2 Oxidized ferredoxin + H2O (R07530, EC 1.14.15.24). Catalysed by beta-carotene 3-hydroxylase: crtZ.
(4) Zeinoxanthin <=> Lutein. Reaction R07531. No gene is listed for this step.

[Further reactions]
  Delta7-Avenasterol <=> 5-Dehydroavenasterol. Delta7-Avenasterol + 2 Ferrocytochrome b5 + Oxygen + 2 H+ <=> 5-Dehydroavenasterol + 2 Ferricytochrome b5 + 2 H2O (R07486, EC 1.14.19.20). Catalysed by Delta7-sterol 5-desaturase: SLG_31700.
  Episterol <=> 5-Dehydroepisterol. Episterol + 2 Ferrocytochrome b5 + Oxygen + 2 H+ <=> 5-Dehydroepisterol + 2 Ferricytochrome b5 + 2 H2O (R07491, EC 1.14.19.20). Catalysed by Delta7-sterol 5-desaturase: SLG_31700.
  7,9,12-Octaketide intermediate 3 <=> Octaketide bicyclic intermediate. 7,9,12-Octaketide intermediate 3 <=> Octaketide bicyclic intermediate + H2O (R09305, EC 4.-.-.-). Catalysed by cyclase: SLG_28590.
  Acetyl-CoA <=> Acetoacetyl-CoA. 2 Acetyl-CoA <=> CoA + Acetoacetyl-CoA (R00238, EC 2.3.1.9). Catalysed by acetyl-CoA C-acetyltransferase: SLG_21370, SLG_24630, SLG_24730, SLG_31440.
  2-Phosphoglycolate <=> Glycolate. 2-Phosphoglycolate + H2O <=> Glycolate + Orthophosphate (R01334, EC 3.1.3.18). Catalysed by phosphoglycolate phosphatase: SLG_08990, SLG_34460.
  Glycolate + Oxygen <=> Glyoxylate + Hydrogen peroxide (R00475, EC 1.1.3.15). Catalysed by glycolate dehydrogenase FAD-linked subunit: glcD (SLG_34810); glycolate dehydrogenase FAD-binding subunit: glcE (SLG_34800); glycolate dehydrogenase iron-sulfur subunit: glcF (SLG_34790).
  Hydrogen peroxide <=> Oxygen. 2 Hydrogen peroxide <=> Oxygen + 2 H2O (R00009, EC 1.11.1.6). Catalysed by catalase: SLG_10700.
  Glyoxylate + L-Glutamate <=> 2-Oxoglutarate + Glycine. Glycine + 2-Oxoglutarate <=> Glyoxylate + L-Glutamate (R00372, EC 2.6.1.44). Catalysed by alanine-glyoxylate transaminase / serine-glyoxylate transaminase / serine-pyruvate transaminase: SLG_07590.
  Glycine <=> L-Serine. 5,10-Methylenetetrahydrofolate + Glycine + H2O <=> Tetrahydrofolate + L-Serine (R00945, EC 2.1.2.1). Catalysed by glycine hydroxymethyltransferase: glyA (SLG_29740).
  L-Serine + Glyoxylate <=> Hydroxypyruvate + Glycine (R00588, EC 2.6.1.45). Catalysed by alanine-glyoxylate transaminase / serine-glyoxylate transaminase / serine-pyruvate transaminase: SLG_07590.
  Hydroxypyruvate <=> D-Glycerate. D-Glycerate + NAD+ <=> Hydroxypyruvate + NADH + H+ (R01388, EC 1.1.1.26, 1.1.1.29). Catalysed by glyoxylate reductase: SLG_32150; glycerate dehydrogenase: SLG_03630.
  Glycine <=> Ammonia. Glycine + Tetrahydrofolate + NAD+ <=> 5,10-Methylenetetrahydrofolate + Ammonia + CO2 + NADH + H+ (R01221, EC 1.4.1.27). Catalysed by dihydrolipoyl dehydrogenase: pdhD (SLG_00750), lpd (SLG_09680), pdhD (SLG_36250).
  Demethylmenaquinol <=> Menaquinol. Demethylmenaquinol + S-Adenosyl-L-methionine <=> Menaquinol + S-Adenosyl-L-homocysteine (R09736, EC 2.1.1.163). Catalysed by demethylmenaquinone methyltransferase / 2-methoxy-6-polyprenyl-1,4-benzoquinol methylase: ubiE.
  D-Fructose 6-phosphate <=> D-Mannose 6-phosphate. D-Mannose 6-phosphate <=> D-Fructose 6-phosphate (R00772, EC 5.3.1.8). Catalysed by mannose-6-phosphate isomerase: SLG_32590.
  D-Mannose 6-phosphate <=> D-Mannose 1-phosphate (R01818, EC 5.4.2.8). Catalysed by phosphomannomutase: SLG_37770.
  D-Mannose 1-phosphate <=> GDP-mannose. GTP + D-Mannose 1-phosphate <=> Diphosphate + GDP-mannose (R00885, EC 2.7.7.13). Catalysed by mannose-1-phosphate guanylyltransferase: SLG_03520.
  Glycine <=> 5-Aminolevulinate. Succinyl-CoA + Glycine <=> 5-Aminolevulinate + CoA + CO2 (R00830, EC 2.3.1.37). Catalysed by 5-aminolevulinate synthase: SLG_20350.
  Anthraniloyl-CoA <=> 2-Methylquinolin-4-ol. Anthraniloyl-CoA + 2 Malonyl-CoA <=> 2-Methylquinolin-4-ol + 3 CO2 + 3 CoA (R12049, EC 2.3.1.-). Catalysed by acyl carrier protein: SLG_01070, acpP (SLG_21250).
  Indoleglycerol phosphate <=> Indole. Indoleglycerol phosphate <=> Indole + D-Glyceraldehyde 3-phosphate (R02340, EC 4.2.1.20). Catalysed by tryptophan synthase alpha chain: trpA; tryptophan synthase beta chain: trpB.
  L-Methionine <=> S-Adenosyl-L-methionine. Orthophosphate + Diphosphate + S-Adenosyl-L-methionine <=> ATP + L-Methionine + H2O (R00177, EC 2.5.1.6). Catalysed by S-adenosylmethionine synthetase: metK (SLG_33270).
  Canthaxanthin <=> Phoenicoxanthin. Canthaxanthin + 2 Reduced ferredoxin + H+ + Oxygen <=> Phoenicoxanthin + 2 Oxidized ferredoxin + H2O (R07568, EC 1.14.15.24). Catalysed by beta-carotene 3-hydroxylase: crtZ.
  Phoenicoxanthin <=> Astaxanthin. Phoenicoxanthin + 2 Reduced ferredoxin + H+ + Oxygen <=> Astaxanthin + 2 Oxidized ferredoxin + H2O (R07572, EC 1.14.15.24). Catalysed by beta-carotene 3-hydroxylase: crtZ.
  L-Arogenate <=> L-Phenylalanine. L-Arogenate <=> L-Phenylalanine + H2O + CO2 (R00691, EC 4.2.1.51). Catalysed by prephenate dehydratase: SLG_01190.
  L-Glutamate + L-Cysteine => gamma-L-Glutamyl-L-cysteine. ATP + L-Glutamate + L-Cysteine <=> ADP + Orthophosphate + gamma-L-Glutamyl-L-cysteine (R00894, EC 6.3.2.2). Catalysed by glutamate---cysteine ligase: SLG_33330.
  L-Histidine => Hercynine. L-Histidine + 3 S-Adenosyl-L-methionine + H+ <=> Hercynine + 3 S-Adenosyl-L-homocysteine (R01169, EC 2.1.1.44). Catalysed by L-histidine Nalpha-methyltransferase: SLG_09250.
  trans,trans-Farnesyl diphosphate <=> di-trans,poly-cis-Undecaprenyl diphosphate. trans,trans-Farnesyl diphosphate + 8 Isopentenyl diphosphate <=> di-trans,poly-cis-Undecaprenyl diphosphate + 8 Diphosphate (R06447, EC 2.5.1.31). Catalysed by undecaprenyl diphosphate synthase: uppS (SLG_15470).
  trans,trans-Farnesyl diphosphate <=> all-trans-Octaprenyl diphosphate. trans,trans-Farnesyl diphosphate + 5 Isopentenyl diphosphate <=> all-trans-Octaprenyl diphosphate + 5 Diphosphate (R09248, EC 2.5.1.90). Catalysed by octaprenyl-diphosphate synthase: SLG_14980.
  Acyl-carrier protein + Malonyl-CoA <=> Malonyl-[acyl-carrier protein]. Malonyl-CoA + Acyl-carrier protein <=> CoA + Malonyl-[acyl-carrier protein] (R01626, EC 2.3.1.39). Catalysed by [acyl-carrier-protein] S-malonyltransferase: fabD (SLG_21290).
  Acetyl-CoA <=> Malonyl-CoA. ATP + Acetyl-CoA + HCO3- <=> ADP + Orthophosphate + Malonyl-CoA (R00742, EC 6.4.1.2). Catalysed by acetyl-CoA carboxylase, biotin carboxylase subunit: SLG_06510, accC (SLG_16270); acetyl-CoA carboxylase carboxyl transferase subunit alpha: accA (SLG_17810); acetyl-CoA carboxylase carboxyl transferase subunit beta: accD (SLG_13680); acetyl-CoA carboxylase biotin carboxyl carrier protein: SLG_06520, accB (SLG_16280).
  Acetaldehyde <=> Acetate. Acetaldehyde + NAD+ + H2O <=> Acetate + NADH + H+ (R00710, EC 1.2.1.3). Catalysed by aldehyde dehydrogenase (NAD+): SLG_07270, SLG_12020, SLG_20400, SLG_27920, SLG_28320; alcohol / (R,R)-butanediol / aldehyde dehydrogenase: adh (SLG_34750).
  Acetate <=> Acetyl-CoA. ATP + Acetate + CoA <=> AMP + Diphosphate + Acetyl-CoA (R00235, EC 6.2.1.1). Catalysed by acetyl-CoA synthetase: acs (SLG_00120).
  Acetaldehyde <=> Acetate. Acetaldehyde + NADP+ + H2O <=> Acetate + NADPH + H+ (R00711, EC 1.2.1.-). Catalysed by aldehyde dehydrogenase: SLG_27210, SLG_p_00680.
  Malonyl-CoA <=> Dodecanoyl-[acyl-carrier protein]. Malonyl-CoA + Acetyl-CoA <=> Dodecanoyl-[acyl-carrier protein] (R11671). Catalysed by 3-oxoacyl-[acyl-carrier protein] reductase: SLG_18890, SLG_20080, fabG (SLG_21270), SLG_28310; enoyl-[acyl-carrier protein] reductase I: fabI (SLG_02660), SLG_25310; [acyl-carrier-protein] S-malonyltransferase: fabD.
  4-Hydroxybenzoyl-CoA <=> 4-Hydroxybenzoate. 4-Hydroxybenzoyl-CoA + H2O <=> 4-Hydroxybenzoate + CoA (R01301, EC 3.1.2.23). Catalysed by 4-hydroxybenzoyl-CoA thioesterase: SLG_12450.
  L-Aspartate <=> Oxaloacetate. L-Aspartate + 2-Oxoglutarate <=> Oxaloacetate + L-Glutamate (R00355, EC 2.6.1.1). Catalysed by aspartate aminotransferase: aspB.
  Oxaloacetate <=> Phosphoenolpyruvate. ATP + Oxaloacetate <=> ADP + Phosphoenolpyruvate + CO2 (R00341, EC 4.1.1.49). Catalysed by phosphoenolpyruvate carboxykinase (ATP): pckA (SLG_14800).
  Pyruvate <=> Phosphoenolpyruvate. ATP + Pyruvate + H2O <=> AMP + Phosphoenolpyruvate + Orthophosphate (R00199, EC 2.7.9.2). Catalysed by pyruvate, water dikinase: SLG_06530, SLG_06540, SLG_16880.
  Pyruvate <=> Phosphoenolpyruvate. ATP + Pyruvate <=> ADP + Phosphoenolpyruvate (R00200, EC 2.7.1.40). Catalysed by pyruvate kinase: pyk (SLG_05190).
  Pyruvate <=> Acetyl-CoA. Pyruvate + CoA + NAD+ <=> Acetyl-CoA + CO2 + NADH + H+ (R00209, EC 1.2.1.104). Catalysed by pyruvate dehydrogenase E1 component subunit alpha: pdhA (SLG_18960), pdhA (SLG_24000); pyruvate dehydrogenase E1 component subunit beta: pdhB (SLG_18970), pdhB (SLG_23990); pyruvate dehydrogenase E1 component: SLG_11810; dihydrolipoyl dehydrogenase: pdhD, lpd; pyruvate dehydrogenase E2 component (dihydrolipoyllysine-residue acetyltransferase): SLG_18980, pdhC (SLG_36230).
  Feruloyl-CoA <=> 4-Hydroxy-3-methoxyphenyl-beta-hydroxypropanoyl-CoA. Feruloyl-CoA + H2O <=> 4-Hydroxy-3-methoxyphenyl-beta-hydroxypropanoyl-CoA (R05772, EC 4.1.2.61). Catalysed by feruloyl-CoA hydratase/lyase: ferB2 (SLG_07870), ferB (SLG_25030).
  4-Hydroxy-3-methoxyphenyl-beta-hydroxypropanoyl-CoA <=> 4-Hydroxy-3-methoxy-benzaldehyde. 4-Hydroxy-3-methoxyphenyl-beta-hydroxypropanoyl-CoA <=> 4-Hydroxy-3-methoxy-benzaldehyde + Acetyl-CoA (R05773, EC 4.1.2.61). Catalysed by feruloyl-CoA hydratase/lyase: ferB2, ferB.
  Sinapyl alcohol <=> Syringyl lignin (R03919, EC 1.11.1.21). Catalysed by catalase-peroxidase: katG (SLG_25520).
  (S)-4-Hydroxymandelate <=> 4-Hydroxyphenylglyoxylate. (S)-4-Hydroxymandelate + Oxygen <=> 4-Hydroxyphenylglyoxylate + Hydrogen peroxide (R06633, EC 1.1.3.46). Catalysed by 4-hydroxymandelate oxidase: SLG_34570.
  L-Tyrosine <=> 3-(4-Hydroxyphenyl)pyruvate. L-Tyrosine + 2-Oxoglutarate <=> 3-(4-Hydroxyphenyl)pyruvate + L-Glutamate (R00734, EC 2.6.1.1, 2.6.1.57, 2.6.1.9). Catalysed by aspartate aminotransferase: aspB; histidinol-phosphate aminotransferase: hisC, SLG_04260; aromatic-amino-acid transaminase: SLG_25710.
  Coniferyl alcohol <=> Guaiacyl lignin (R02596, EC 1.11.1.21). Catalysed by catalase-peroxidase: katG.
  4-Coumaryl alcohol <=> p-Hydroxyphenyl lignin (R04007, EC 1.11.1.21). Catalysed by catalase-peroxidase: katG.
  all-trans-Neurosporene <=> beta-Zeacarotene (R04801, EC 5.5.1.19). Catalysed by lycopene beta-cyclase: crtY.
  Dimethylallyl diphosphate <=> tRNA containing 6-isopentenyladenosine. Dimethylallyl diphosphate + tRNA adenine <=> Diphosphate + tRNA containing 6-isopentenyladenosine (R01122, EC 2.5.1.75). Catalysed by tRNA dimethylallyltransferase: miaA (SLG_20690).
  Dimethylallyl diphosphate <=> 1-Hydroxy-2-methyl-2-butenyl 4-diphosphate. Dimethylallyl diphosphate + 2 Oxidized ferredoxin + H2O <=> 1-Hydroxy-2-methyl-2-butenyl 4-diphosphate + 2 Reduced ferredoxin + 2 H+ (R08210, EC 1.17.7.4). Catalysed by 4-hydroxy-3-methylbut-2-en-1-yl diphosphate reductase: ispH.
  Menaquinone <=> Menaquinol. Menaquinone + H+ + NADH <=> Menaquinol + NAD+ (R02964, EC 1.6.5.2). Catalysed by NAD(P)H dehydrogenase (quinone): SLG_04650; NAD(P)H dehydrogenase (quinone): SLG_07320, SLG_28650.
  Phylloquinol <=> Phylloquinone. Phylloquinone + NADH + H+ <=> Phylloquinol + NAD+ (R03816, EC 1.6.5.2). Catalysed by NAD(P)H dehydrogenase (quinone): SLG_04650; NAD(P)H dehydrogenase (quinone): SLG_07320, SLG_28650.
  L-Valine <=> 3-Methyl-2-oxobutanoic acid. L-Valine + H2O + NAD+ <=> 3-Methyl-2-oxobutanoic acid + Ammonia + NADH + H+ (R01434, EC 1.4.1.9). Catalysed by leucine dehydrogenase: SLG_13460.
  L-Isoleucine <=> (S)-3-Methyl-2-oxopentanoic acid. L-Isoleucine + NAD+ + H2O <=> (S)-3-Methyl-2-oxopentanoic acid + Ammonia + NADH + H+ (R02196, EC 1.4.1.9). Catalysed by leucine dehydrogenase: SLG_13460.
  2-Oxoglutarate <=> Succinyl-CoA. 2-Oxoglutarate + CoA + NAD+ <=> Succinyl-CoA + CO2 + NADH + H+ (R08549, EC 1.2.1.105). Catalysed by 2-oxoglutarate dehydrogenase E1 component: sucA (SLG_00730); dihydrolipoyl dehydrogenase: pdhD, lpd; 2-oxoglutarate dehydrogenase E2 component (dihydrolipoamide succinyltransferase): sucB (SLG_00740).
  L-Glutamate <=> 2-Oxoglutarate. 2 L-Glutamate + NADP+ <=> L-Glutamine + 2-Oxoglutarate + NADPH + H+ (R00114, EC 1.4.1.13). Catalysed by glutamate synthase (NADPH) large chain: gltB (SLG_29300); glutamate synthase (NADPH) small chain: gltD (SLG_29280).
  L-Glutamate <=> L-Glutamyl 5-phosphate. ATP + L-Glutamate <=> ADP + L-Glutamyl 5-phosphate (R00239, EC 2.7.2.11). Catalysed by glutamate 5-kinase: proB (SLG_01040).
  L-Glutamate <=> N-Acetyl-L-glutamate. Acetyl-CoA + L-Glutamate <=> CoA + N-Acetyl-L-glutamate (R00259, EC 2.3.1.1). Catalysed by glutamate N-acetyltransferase / amino-acid N-acetyltransferase: argJ (SLG_14680); N-acetylglutamate synthase: SLG_22830.
  N-Acetyl-L-glutamate <=> N-Acetyl-L-glutamate 5-phosphate. ATP + N-Acetyl-L-glutamate <=> ADP + N-Acetyl-L-glutamate 5-phosphate (R02649, EC 2.7.2.8). Catalysed by acetylglutamate kinase: argB (SLG_03270).
  L-Glutamate + L-Aspartate 4-semialdehyde <=> 2-Oxoglutarate + L-2,4-Diaminobutanoate (R06977, EC 2.6.1.76). Catalysed by diaminobutyrate-2-oxoglutarate transaminase: ectB (SLG_08050).
  Uroporphyrinogen I <=> Coproporphyrinogen I. Uroporphyrinogen I <=> Coproporphyrinogen I + 4 CO2 (R04972, EC 4.1.1.37). Catalysed by uroporphyrinogen decarboxylase: hemE.
  Heme <=> Heme O. Heme + H2O + trans,trans-Farnesyl diphosphate <=> Heme O + Diphosphate (R07411, EC 2.5.1.141). Catalysed by heme o synthase: ctaB (SLG_08380).
  Heme O <=> Heme A. Heme O + H2O + 2 Acceptor <=> Heme A + 2 Reduced acceptor (R07412, EC 1.17.99.9). Catalysed by heme a synthase: ctaA (SLG_38560).
  3-Phospho-D-glycerate <=> 3-Phospho-D-glyceroyl phosphate. ATP + 3-Phospho-D-glycerate <=> ADP + 3-Phospho-D-glyceroyl phosphate (R01512, EC 2.7.2.3). Catalysed by phosphoglycerate kinase: pgk (SLG_23340).
  3-Phospho-D-glycerate <=> 3-Phosphonooxypyruvate. 3-Phospho-D-glycerate + NAD+ <=> 3-Phosphonooxypyruvate + NADH + H+ (R01513, EC 1.1.1.95). Catalysed by D-3-phosphoglycerate dehydrogenase / 2-oxoglutarate reductase: serA (SLG_01250).
  L-Serine <=> Pyruvate. L-Serine <=> Pyruvate + Ammonia (R00220, EC 4.3.1.19). Catalysed by threonine dehydratase: SLG_11820, SLG_24380, SLG_25780, SLG_32560.
  L-Serine <=> O-Phospho-L-serine. O-Phospho-L-serine + H2O <=> L-Serine + Orthophosphate (R00582, EC 3.1.3.3). Catalysed by phosphoserine phosphatase: serB (SLG_20680).
  O-Phospho-L-serine <=> 3-Phosphonooxypyruvate. O-Phospho-L-serine + 2-Oxoglutarate <=> 3-Phosphonooxypyruvate + L-Glutamate (R04173, EC 2.6.1.52). Catalysed by phosphoserine aminotransferase: serC (SLG_01240).
  L-Cystathionine <=> L-Homocysteine. L-Cystathionine + H2O <=> L-Homocysteine + Ammonia + Pyruvate (R01286, EC 4.4.1.13). Catalysed by cysteine-S-conjugate beta-lyase: metC (SLG_38830).
  2-(2'-Methylthio)ethylmalic acid <=> 3-(2'-Methylthio)ethylmalic acid (R08620, EC 4.2.1.170). Catalysed by 3-isopropylmalate/(R)-2-methylmalate dehydratase large subunit: leuC.
  2-Oxo-5-methylthiopentanoic acid <=> Homomethionine. 2-Oxo-5-methylthiopentanoic acid + L-Amino acid <=> Homomethionine + 2-Oxo acid (R08622, EC 2.6.1.-). Catalysed by branched-chain amino acid aminotransferase: ilvE.
  L-Homocysteine <=> L-Methionine. 5-Methyltetrahydropteroyltri-L-glutamate + L-Homocysteine <=> Tetrahydropteroyltri-L-glutamate + L-Methionine (R04405, EC 2.1.1.14). Catalysed by 5-methyltetrahydropteroyltriglutamate--homocysteine methyltransferase: SLG_12410, metE (SLG_27170).
  D-Glycerate <=> 2-Phospho-D-glycerate. D-Glycerate + ATP <=> 2-Phospho-D-glycerate + ADP (R08572, EC 2.7.1.165). Catalysed by glycerate 2-kinase: SLG_03640.
  2-Phospho-D-glycerate <=> Phosphoenolpyruvate. 2-Phospho-D-glycerate <=> Phosphoenolpyruvate + H2O (R00658, EC 4.2.1.11). Catalysed by enolase 1/2/3: eno (SLG_24020).
  2-Phospho-D-glycerate <=> 3-Phospho-D-glycerate (R01518, EC 5.4.2.11). Catalysed by 2,3-bisphosphoglycerate-dependent phosphoglycerate mutase: gpm (SLG_05370).
  Ammonia <=> L-Glutamine. L-Glutamine + H2O <=> L-Glutamate + Ammonia (R00256, EC 3.5.1.2, 6.3.5.5). Catalysed by glutaminase: glsA (SLG_02070); carbamoyl-phosphate synthase large subunit: carB; carbamoyl-phosphate synthase small subunit: carA; phosphoribosylformylglycinamidine synthase subunit PurQ / glutaminase: purQ (SLG_29640).
  L-Proline <=> (S)-1-Pyrroline-5-carboxylate. L-Proline + NAD+ <=> (S)-1-Pyrroline-5-carboxylate + NADH + H+ (R01248, EC 1.5.1.2). Catalysed by pyrroline-5-carboxylate reductase: proC (SLG_07390).
  L-Proline <=> (S)-1-Pyrroline-5-carboxylate. L-Proline + NADP+ <=> (S)-1-Pyrroline-5-carboxylate + NADPH + H+ (R01251, EC 1.5.1.2). Catalysed by pyrroline-5-carboxylate reductase: proC.
  L-Proline <=> (S)-1-Pyrroline-5-carboxylate. L-Proline + Quinone <=> (S)-1-Pyrroline-5-carboxylate + Hydroquinone (R01253, EC 1.5.5.2). Catalysed by RHH-type transcriptional regulator, proline utilization regulon repressor / proline dehydrogenase / delta 1-pyrroline-5-carboxylate dehydrogenase: putA (SLG_07080).
  Links D-Glyceraldehyde and D-Glycerate. D-Glyceraldehyde + NAD+ + H2O <=> D-Glycerate + NADH + H+ (R01752, EC 1.2.1.3). Catalysed by aldehyde dehydrogenase (NAD+): SLG_07270, SLG_12020, SLG_20400, SLG_27920, SLG_28320.
  CDP-diacylglycerol <=> Phosphatidylserine. CDP-diacylglycerol + L-Serine <=> CMP + Phosphatidylserine (R01800, EC 2.7.8.8). Catalysed by CDP-diacylglycerol---serine O-phosphatidyltransferase: pssA (SLG_15420).
  Phosphatidylserine <=> Phosphatidylethanolamine. Phosphatidylserine <=> Phosphatidylethanolamine + CO2 (R02055, EC 4.1.1.65). Catalysed by phosphatidylserine decarboxylase: psd (SLG_15410).
